Generated by homology with MetaCyc database (JunGeng/Microbiota-D3): fatty acid biosynthesis initiation I
Organism: Clostridium sp.
3 reactions and 3 genes.

reaction | equation | compartment | EC | gene rule | PMID
acetyl-CoA carboxyltransferase;acetyl-CoA carboxylase;acetyl-CoA carboxytransferase;acetyl/propionyl-coa carboxylase alpha chain;Biotin carboxylase;acetyl CoA carboxytransferase | acetyl-CoA + a [BCCP dimer]-N6-carboxybiotinyl-L-lysine -> malonyl-CoA + a [BCCP dimer]-N6-biotinyl-L-lysine | system | 2.1.3.15 | WP_008401734.1 | -
malonyl CoA-acyl carrier protein transacylase;[acyl-carrier-protein] S-malonyltransferase;[acp] S-malonyltransferase;malonyl-CoA:ACP transacylase;[acyl-carrier protein] S-malonyltransferase;malonyl CoA-acyl carrier protein transacylase, mitochondrial;malonyl-CoA:[acyl-carrier protein] S-malonyltransferase | Acyl carrier protein + malonyl-CoA -> coenzyme A + Malonyl-acyl-carrierprotein- | system | 2.3.1.86, 2.3.1.85, 2.3.1.39 | WP_008402593.1 | -
acetoacyl-[acp] synthase;beta-ketoacyl-ACP synthase;beta-ketoacyl-[acp] synthase;beta-ketoacyl-[acyl-carrier-protein] synthase | acetyl-CoA + Malonyl-acyl-carrierprotein- + H+ -> Acetoacetyl-ACP + CO2 + coenzyme A | system | 2.3.1.180 | WP_008401620.1 | -

Genes: WP_008401734.1, WP_008402593.1, WP_008401620.1